Path2Models BMID000000141708: Glyoxylate and dicarboxylate metabolism
Organism: Thermincola potens (strain JR)
16 reactions and 33 genes.
The model assigns no subsystems; reactions are grouped by the KEGG pathway of their KEGG reaction, so a group may be only a fragment of its pathway. Arrows are two-way because the pipeline did not curate directions.

reaction | equation | compartment | EC | gene rule | PMID
MNXR30609_i: isocitrate hydro-lyase (cis-aconitate-forming) | H2O + cis-aconitate(3-) ⇌ isocitrate(3-) | intracellular | 4.2.1.3 | TherJR_2355 | -
MNXR443_i: citrate hydro-lyase (cis-aconitate-forming) | H2O + cis-aconitate(3-) ⇌ citrate | intracellular | 4.2.1.3, 4.2.1.4 | TherJR_2355 or MetaCyc_GHIM_2408_MONOMER | -
MNXR1298_i: acetyl-CoA:oxaloacetate C-acetyltransferase (thioester-hydrolysing) | H2O + acetyl-CoA(4-) + oxaloacetate ⇌ H(+) + CoA + citrate | intracellular | 2.3.3.1, 2.3.3.3, 4.1.3.7 | TherJR_2610 or MetaCyc_GHIM_2671_MONOMER | -
MNXR32767_i: L-Glutamate:ammonia ligase (ADP-forming) | H(+) + L-glutamine zwitterion + ADP + phosphate ⇌ NH4(+) + ATP + L-glutamate | intracellular | 6.3.1.2 | TherJR_0709 or TherJR_0710 or MetaCyc_GHIM_734_MONOMER or MetaCyc_GHIM_735_MONOMER | -
MNXR35431_i: L-glutamate:ferredoxin oxidoreductase (transaminating) | 2 H(+) + 2 reduced ferredoxin + 2-oxoglutarate + L-glutamine zwitterion ⇌ 2 oxidized ferredoxin + 2 L-glutamate | intracellular | 1.4.7.1 | MetaCyc_GHIM_685_MONOMER or MetaCyc_GHIM_1019_MONOMER or MetaCyc_GHIM_1748_MONOMER | -
MNXR2273_i: Formamide amidohydrolase | formamide + H2O ⇌ NH4(+) + formate | intracellular | 3.5.1.49 | MetaCyc_GHIM_1134_MONOMER | -
MNXR2200_i: Formate:NAD+ oxidoreductase | formate + NAD(+) ⇌ NADH(2-) + CO(2) | intracellular | 1.2.1.2 | TherJR_0744 or TherJR_0769 or TherJR_0770 or TherJR_1635 or TherJR_1818 or TherJR_1819 or TherJR_1820 or TherJR_2235 or TherJR_0670 or TherJR_0942 or MetaCyc_GHIM_695_MONOMER or MetaCyc_GHIM_768_MONOMER or MetaCyc_GHIM_969_MONOMER or MetaCyc_GHIM_1859_MONOMER | -
MNXR2758_i: glycine synthase | glycine + (6S)-5,6,7,8-tetrahydrofolate + NAD(+) ⇌ NADH(2-) + CO(2) + NH4(+) + (6R)-5,10-methylenetetrahydrofolate | intracellular | 1.4.4.2, 1.8.1.4, 2.1.2.10 | - | -
MNXR59452_i: Formate:ferricytochrome-b1 oxidoreductase | H(+) + CO(2) + ferrocytochrome b1 ⇌ formate + ferricytochrome b1 | intracellular | 1.2.2.1 | MetaCyc_GHIM_695_MONOMER or MetaCyc_GHIM_768_MONOMER or MetaCyc_GHIM_969_MONOMER or MetaCyc_GHIM_1859_MONOMER | -
MNXR2317_i: 10-Formyltetrahydrofolate amidohydrolase | H2O + 10-formyltetrahydrofolate(2-) ⇌ H(+) + formate + (6S)-5,6,7,8-tetrahydrofolate | intracellular | 3.5.1.10 | - | -
MNXR2619_i: 5,10-Methylenetetrahydrofolate:glycine hydroxymethyltransferase | (6R)-5,10-methylenetetrahydrofolate + H2O + glycine ⇌ L-serine + (6S)-5,6,7,8-tetrahydrofolate | intracellular | 2.1.2.1 | TherJR_2898 or MetaCyc_GHIM_2469_MONOMER or MetaCyc_GHIM_2962_MONOMER | -
MNXR5465_i: L-Serine:glyoxylate aminotransferase | L-serine + glyoxylate ⇌ glycine + 3-hydroxypyruvate | intracellular | 2.6.1.45 | TherJR_2898 | -
MNXR3464_i: (S)-malate:NAD+ oxidoreductase | H(+) + NADH(2-) + oxaloacetate ⇌ NAD(+) + (S)-malate | intracellular | 1.1.1.299, 1.1.1.37, 1.1.1.38 | MetaCyc_GHIM_775_MONOMER | -
MNXR1487_i: 4-hydroxy-2-oxoglutarate glyoxylate-lyase (pyruvate-forming) | pyruvate + glyoxylate ⇌ 4-hydroxy-2-oxoglutarate(2-) | intracellular | 4.1.1.3, 4.1.2.14, 4.1.3.16 | TherJR_2255 | -
MNXR4193_i: 2-Phosphoglycolate phosphohydrolase | H2O + 2-phosphonatoglycolate(3-) ⇌ glycolate + phosphate | intracellular | 3.1.3.18 | TherJR_0060 | -
MNXR1045_i: hydrogen-peroxide:hydrogen-peroxide oxidoreductase | 2 H2O + dioxygen ⇌ 2 hydrogen peroxide | intracellular | 1.11.1.21, 1.11.1.6 | MetaCyc_GHIM_2446_MONOMER | -

Genes: TherJR_2355, MetaCyc_GHIM_2408_MONOMER, TherJR_2610, MetaCyc_GHIM_2671_MONOMER, TherJR_0709, TherJR_0710, MetaCyc_GHIM_734_MONOMER, MetaCyc_GHIM_735_MONOMER, TherJR_2898, MetaCyc_GHIM_2469_MONOMER, MetaCyc_GHIM_2962_MONOMER, TherJR_2255, TherJR_0744, TherJR_0769, TherJR_0770, TherJR_1635, TherJR_1818, TherJR_1819, TherJR_1820, TherJR_2235, TherJR_0670, TherJR_0942, MetaCyc_GHIM_695_MONOMER, MetaCyc_GHIM_768_MONOMER, MetaCyc_GHIM_969_MONOMER, MetaCyc_GHIM_1859_MONOMER, TherJR_0060, MetaCyc_GHIM_775_MONOMER, MetaCyc_GHIM_1134_MONOMER, MetaCyc_GHIM_685_MONOMER, MetaCyc_GHIM_1019_MONOMER, MetaCyc_GHIM_1748_MONOMER, MetaCyc_GHIM_2446_MONOMER